One subsystem of EMBL GEMs Aliivibrio salmonicida LFI1238, a genome-scale metabolic model of Aliivibrio salmonicida LFI1238: 71 reactions and 93 genes.
The model file names no subsystems; reactions are grouped by the subsystem or pathway that their identifiers have in BiGG, VMH, KEGG or MetaCyc, so a group may be only a fragment of its pathway.

1. 2  hydroxymethyl phenol transport inout via proton symport
   H+ [extracellular space] + 2 Hydroxymethyl phenol [extracellular space] ⇌ H+ [cytosol] + 2 Hydroxymethyl phenol [cytosol]

2. 2 Phosphoglycolate transport inout via proton symport
   H+ [extracellular space] + 2-Phosphoglycolate [extracellular space] ⇌ 2-Phosphoglycolate [cytosol] + H+ [cytosol]

3. 5 Methylthio D ribose transport inout via proton symport
   5-Methylthio-D-ribose [extracellular space] + H+ [extracellular space] ⇌ 5-Methylthio-D-ribose [cytosol] + H+ [cytosol]

4. N-Acetyl-D-glucosamine transport via PEP:Pyr PTS
   Phosphoenolpyruvate [cytosol] + N-Acetyl-D-glucosamine [extracellular space] → N-Acetyl-D-glucosamine 6-phosphate [cytosol] + Pyruvate [cytosol]
   Genes: WP_005420435.1 and WP_012550763.1 and WP_012550852.1 and WP_012550853.1

5. Adenosine transport in via proton symport
   Adenosine [extracellular space] + H+ [extracellular space] → Adenosine [cytosol] + H+ [cytosol]
   Genes: WP_012549424.1

6. L aspartate reversible transport via proton symport
   L-Aspartate [extracellular space] + H+ [extracellular space] ⇌ L-Aspartate [cytosol] + H+ [cytosol]
   Genes: WP_012549995.1

7. Cadminum transport out via antiport
   Cadmium [cytosol] + H+ [extracellular space] + Potassium [extracellular space] → H+ [cytosol] + Potassium [cytosol] + Cadmium [extracellular space]

8. Cellobiose transport via PEP:Pyr PTS
   Phosphoenolpyruvate [cytosol] + Cellobiose [extracellular space] → Pyruvate [periplasm] + 6pgg c [cytosol]
   Genes: WP_012549509.1 or WP_012550287.1

9. Citrate transport in via Mn complex
   Citrate [extracellular space] + H+ [extracellular space] + Mn2+ [extracellular space] → Citrate [cytosol] + H+ [cytosol] + Mn2+ [cytosol]

10. Citrate transport in via Ni complex
   Citrate [extracellular space] + H+ [extracellular space] + Nickel [extracellular space] → Citrate [cytosol] + H+ [cytosol] + Nickel [cytosol]

11. Cobalt transport via ABC system
   ATP [cytosol] + H2O [cytosol] + Co2+ [extracellular space] → ADP [cytosol] + Co2+ [cytosol] + H+ [cytosol] + Phosphate [cytosol]
   Genes: WP_012550549.1 and WP_012550550.1

12. Cytosine transport in via proton symport
   Cytosine [extracellular space] + H+ [extracellular space] → Cytosine [cytosol] + H+ [cytosol]
   Genes: WP_012549437.1

13. Cytidine transport in via proton symport
   Cytidine [extracellular space] + H+ [extracellular space] → Cytidine [cytosol] + H+ [cytosol]
   Genes: WP_012549424.1

14. D-alanine transport via proton symport
   D-Alanine [extracellular space] + H+ [extracellular space] ⇌ D-Alanine [cytosol] + H+ [cytosol]
   Genes: WP_012550965.1 or WP_012551019.1 or WP_012552239.1

15. Dodecanoate transport via proton symport
   Dodecanoate (n-C12:0) [periplasm] + H+ [periplasm] → Dodecanoate (n-C12:0) [cytosol] + H+ [cytosol]

16. Iron (II) transport via ABC system
   ATP [cytosol] + H2O [cytosol] + Fe2+ [extracellular space] → ADP [cytosol] + Fe2+ [cytosol] + H+ [cytosol] + Phosphate [cytosol]
   Genes: WP_012549190.1 or WP_012550768.1

17. Iron (III) transport via ABC system, EC 3.6.3.30
   ATP [cytosol] + H2O [cytosol] + Fe3+ [extracellular space] → ADP [cytosol] + Fe3+ [cytosol] + H+ [cytosol] + Phosphate [cytosol]
   Genes: (WP_012550349.1 and WP_012552289.1 and WP_012552291.1) or (WP_012550349.1 and WP_012552289.1 and WP_083198982.1) or (WP_012552289.1 and WP_012552291.1 and WP_012552330.1) or (WP_012552289.1 and WP_012552330.1 and WP_083198982.1)

18. D-fructose transport via PEP:Pyr PTS
   Phosphoenolpyruvate [cytosol] + D-Fructose [extracellular space] → D-Fructose 1-phosphate [cytosol] + Pyruvate [cytosol]
   Genes: WP_012552163.1 or WP_012552234.1 or (WP_012552233.1 and WP_044583603.1) or (WP_005420435.1 and WP_012550852.1 and WP_012551512.1 and WP_012551514.1)

19. Fumarate reversible transport via symport
   Fumarate [extracellular space] + H+ [extracellular space] ⇌ Fumarate [cytosol] + H+ [cytosol]
   Genes: WP_012549995.1

20. D-gluconate transport via proton symport, reversible
   D-Gluconate [extracellular space] + H+ [extracellular space] ⇌ D-Gluconate [cytosol] + H+ [cytosol]
   Genes: WP_012551598.1

21. D-glucose transport via PEP:Pyr PTS
   Phosphoenolpyruvate [cytosol] + D-Glucose [extracellular space] → D-Glucose 6-phosphate [cytosol] + Pyruvate [cytosol]
   Genes: (WP_005420435.1 and WP_012550258.1 and WP_012550852.1 and WP_012550853.1) or (WP_005420435.1 and WP_012550763.1 and WP_012550852.1 and WP_012550853.1)

22. L-glutamine transport via ABC system, EC 3.6.3.21
   ATP [cytosol] + H2O [cytosol] + L-Glutamine [extracellular space] → ADP [cytosol] + L-Glutamine [cytosol] + H+ [cytosol] + Phosphate [cytosol]
   Genes: WP_012550570.1 and WP_012551786.1 and WP_085941845.1

23. L-glutamate transport via ABC system, EC 3.6.3.21
   ATP [cytosol] + H2O [cytosol] + L-Glutamate [extracellular space] → ADP [cytosol] + L-Glutamate [cytosol] + H+ [cytosol] + Phosphate [cytosol]
   Genes: WP_012549317.1 and WP_012550186.1

24. L glutamate transport via proton symport  reversible
   L-Glutamate [extracellular space] + H+ [extracellular space] ⇌ L-Glutamate [cytosol] + H+ [cytosol]
   Genes: WP_012549995.1 or WP_012551984.1

25. Na+/glutamate symport
   L-Glutamate [extracellular space] + Sodium [extracellular space] → L-Glutamate [cytosol] + Sodium [cytosol]
   Genes: WP_012549995.1 or WP_012550395.1 or WP_012551984.1

26. Glycine transport via ABC system
   ATP [cytosol] + H2O [cytosol] + Glycine [periplasm] → ADP [cytosol] + Glycine [cytosol] + H+ [cytosol] + Phosphate [cytosol]
   Genes: WP_012550591.1 and WP_012550592.1 and WP_012550593.1 and WP_012550594.1

27. Glycine betaine transport via proton symport, reversible
   Glycine betaine [extracellular space] + H+ [extracellular space] ⇌ Glycine betaine [cytosol] + H+ [cytosol]
   Genes: WP_012548993.1 or WP_012549658.1 or WP_012551775.1

28. Glycerol-3-phosphate : phosphate antiporter
   Phosphate [cytosol] + Glycerol 3-phosphate [extracellular space] → Glycerol 3-phosphate [cytosol] + Phosphate [extracellular space]
   Genes: WP_044583267.1

29. Hexadecanoate transport via proton symport
   H+ [extracellular space] + Hexadecanoate (n-C16:0) [extracellular space] → H+ [cytosol] + Hexadecanoate (n-C16:0) [cytosol]
   Genes: WP_012550773.1

30. Hexadecanoate transport via proton symport
   H+ [periplasm] + Hexadecanoate (n-C16:0) [periplasm] → H+ [cytosol] + Hexadecanoate (n-C16:0) [cytosol]
   Genes: WP_012550773.1

31. Mercury transport
   Hg2+ [extracellular space] ⇌ Hg2+ [cytosol]

32. Hydroquinone transport inout via proton symport
   H+ [extracellular space] + Hydroquinone [extracellular space] ⇌ H+ [cytosol] + Hydroquinone [cytosol]

33. L isoleucine reversible transport via proton symport
   H+ [extracellular space] + L-Isoleucine [extracellular space] ⇌ H+ [cytosol] + L-Isoleucine [cytosol]
   Genes: WP_012549369.1 or WP_012549952.1 or WP_012552237.1

34. Inositol transport in via proton symport
   H+ [extracellular space] + Myo-Inositol [extracellular space] ⇌ H+ [cytosol] + Myo-Inositol [cytosol]

35. Potassium transport via uniport (facilitated diffusion)
   Potassium [extracellular space] → Potassium [cytosol]
   Genes: WP_012550429.1

36. Lactose transport via PEP:Pyr PTS
   Phosphoenolpyruvate [cytosol] + Lactose [extracellular space] → Pyruvate [cytosol] + Lactose-6-phosphate [cytosol]

37. L leucine reversible transport via proton symport
   H+ [extracellular space] + L-Leucine [extracellular space] ⇌ H+ [cytosol] + L-Leucine [cytosol]
   Genes: WP_012549369.1 or WP_012549952.1 or WP_012552237.1

38. L-leucine transport in via sodium symport
   L-Leucine [periplasm] + Sodium [periplasm] ⇌ L-Leucine [cytosol] + Sodium [cytosol]
   Genes: WP_012549369.1

39. L lysine transport out via proton antiport reversible
   L-Lysine [cytosol] + H+ [extracellular space] → H+ [cytosol] + L-Lysine [extracellular space]
   Genes: WP_012549925.1

40. Malate HNa lactate antiporter
   L-Lactate [cytosol] + Sodium [cytosol] + 2 H+ [extracellular space] + L-Malate [extracellular space] → 2 H+ [cytosol] + L-Malate [cytosol] + L-Lactate [extracellular space] + Sodium [extracellular space]
   Genes: WP_012550670.1

41. L malate reversible transport via proton symport
   H+ [extracellular space] + L-Malate [extracellular space] ⇌ H+ [cytosol] + L-Malate [cytosol]
   Genes: WP_012549995.1

42. D-mannose transport via PEP:Pyr PTS
   Phosphoenolpyruvate [cytosol] + D-Mannose [extracellular space] → D-Mannose 6-phosphate [cytosol] + Pyruvate [cytosol]
   Genes: WP_012552163.1

43. L-methionine transport via ABC system
   ATP [cytosol] + H2O [cytosol] + L-Methionine [extracellular space] → ADP [cytosol] + H+ [cytosol] + L-Methionine [cytosol] + Phosphate [cytosol]
   Genes: WP_012549669.1 and WP_012549670.1 and WP_012549671.1

44. Magnesium transport in/out via permease (no H+)
   Magnesium [extracellular space] → Magnesium [cytosol]
   Genes: WP_012549305.1

45. Mannitol transport via PEP:Pyr PTS
   Phosphoenolpyruvate [cytosol] + D-Mannitol [extracellular space] → D-Mannitol 1-phosphate [cytosol] + Pyruvate [cytosol]
   Genes: WP_005420435.1 and WP_012550852.1 and WP_012551245.1

46. NADH: quinone oxidoreductas, NQR-type
   4 H+ [cytosol] + Sodium [cytosol] + NADH [cytosol] + Ubiquinone-8 [cytosol] → NAD+ [cytosol] + Ubiquinol-8 [cytosol] + 3 H+ [periplasm] + Sodium [periplasm]
   Genes: WP_012549719.1 and WP_012549720.1 and WP_012549721.1 and WP_012549722.1 and WP_012549723.1 and WP_012549724.1

47. Sodium proton antiporter (H:NA is 2)
   Sodium [cytosol] + 2 H+ [extracellular space] → 2 H+ [cytosol] + Sodium [extracellular space]
   Genes: WP_012550436.1 or WP_012550573.1

48. Ammonia ireversible transport (periplasm)
   H+ [periplasm] + Ammonium [periplasm] → H+ [cytosol] + Ammonium [cytosol]
   Genes: WP_012551058.1

49. Octadecanoate transport via proton symport
   H+ [extracellular space] + Octadecanoate (n-C18:0) [extracellular space] → H+ [cytosol] + Octadecanoate (n-C18:0) [cytosol]
   Genes: WP_012550773.1

50. Octadecanoate transport via proton symport
   H+ [periplasm] + Octadecanoate (n-C18:0) [periplasm] → H+ [cytosol] + Octadecanoate (n-C18:0) [cytosol]
   Genes: WP_012550775.1

51. Octadecenoate transport via proton symport
   H+ [periplasm] + Octadecenoate (n-C18:1) [periplasm] → H+ [cytosol] + Octadecenoate (n-C18:1) [cytosol]
   Genes: WP_012550775.1

52. Phosphate transport via ABC system, EC 3.6.3.27
   ATP [cytosol] + H2O [cytosol] + Phosphate [extracellular space] → ADP [cytosol] + H+ [cytosol] + 2 Phosphate [cytosol]
   Genes: WP_012550649.1 or (WP_012550646.1 and WP_012550647.1 and WP_012550648.1 and WP_012550649.1)

53. Phosphate transport in/out via three Na+ symporter
   3 Sodium [extracellular space] + Phosphate [extracellular space] → 3 Sodium [cytosol] + Phosphate [cytosol]
   Genes: WP_012549382.1

54. Putrescine transport via ABC system, EC 3.6.3.31
   ATP [cytosol] + H2O [cytosol] + Putrescine [extracellular space] → ADP [cytosol] + H+ [cytosol] + Phosphate [cytosol] + Putrescine [cytosol]
   Genes: WP_012550227.1 and WP_012550228.1 and WP_012550229.1 and WP_012550231.1

55. Agmatine/putrescine antiporter (periplasm)
   Putrescine [cytosol] + Agmatine [periplasm] ⇌ Agmatine [cytosol] + Putrescine [periplasm]
   Genes: WP_012552229.1

56. D-ribose transport via ABC system, EC 3.6.3.17
   ATP [cytosol] + H2O [cytosol] + D-Ribose [extracellular space] → ADP [cytosol] + H+ [cytosol] + Phosphate [cytosol] + D-Ribose [cytosol]
   Genes: WP_012550065.1 and WP_012550067.1 and WP_012550068.1 and WP_017022796.1

57. Ferredoxin:NAD oxidoreductase ( 2 protons traslocation)
   3 H+ [cytosol] + NAD+ [cytosol] + Ferredoxin (reduced form 4:2) [cytosol] → NADH [cytosol] + 2 H+ [extracellular space] + Ferredoxin (oxidized form 4:2) [cytosol]
   Genes: WP_012550442.1 and WP_012550443.1 and WP_012550444.1 and WP_012550445.1 and WP_012550446.1 and WP_012550447.1

58. L serine reversible transport via proton symport
   H+ [extracellular space] + L-Serine [extracellular space] ⇌ H+ [cytosol] + L-Serine [cytosol]
   Genes: WP_012550046.1

59. Sulfate transport in via proton symport
   H+ [extracellular space] + Sulfate [extracellular space] → H+ [cytosol] + Sulfate [cytosol]
   Genes: WP_012551583.1

60. Spermidine transport via ABC system, EC 3.6.3.31
   ATP [cytosol] + H2O [cytosol] + Spermidine [extracellular space] → ADP [cytosol] + H+ [cytosol] + Phosphate [cytosol] + Spermidine [cytosol]
   Genes: WP_012550227.1 and WP_012550228.1 and WP_012550229.1 and WP_012550231.1

61. Sulfur diffusion
   Sulfur [extracellular space] ⇌ Sulfur [cytosol]
   Genes: none (spontaneous)

62. Succinate efflux via proton symport
   H+ [cytosol] + Succinate [cytosol] → H+ [extracellular space] + Succinate [extracellular space]
   Genes: WP_012549644.1

63. Thymidine transport in via proton symport
   H+ [extracellular space] + Thymidine [extracellular space] → H+ [cytosol] + Thymidine [cytosol]
   Genes: WP_012549424.1

64. Trehalose transport via PEP:Pyr PTS, EC 2.7.1.69
   Phosphoenolpyruvate [cytosol] + Trehalose [extracellular space] → Pyruvate [cytosol] + Alpha,alpha'-Trehalose 6-phosphate [cytosol]
   Genes: WP_005420435.1 and WP_012550852.1 and WP_012550853.1 and WP_012551899.1

65. Tetradecanoate transport via proton symport
   H+ [extracellular space] + Tetradecanoate (n-C14:0) [extracellular space] → H+ [cytosol] + Tetradecanoate (n-C14:0) [cytosol]
   Genes: WP_012550773.1

66. Tetradecanoate transport via proton symport
   H+ [periplasm] + Tetradecanoate (n-C14:0) [periplasm] → H+ [cytosol] + Tetradecanoate (n-C14:0) [cytosol]

67. L tyrosine reversible transport via proton symport
   H+ [extracellular space] + L-Tyrosine [extracellular space] ⇌ H+ [cytosol] + L-Tyrosine [cytosol]
   Genes: WP_012550367.1

68. Uracil transport in via proton symport
   H+ [extracellular space] + Uracil [extracellular space] → H+ [cytosol] + Uracil [cytosol]
   Genes: WP_012550881.1

69. L valine reversible transport via proton symport
   H+ [extracellular space] + L-Valine [extracellular space] ⇌ H+ [cytosol] + L-Valine [cytosol]
   Genes: WP_012549369.1 or WP_012549952.1 or WP_012552237.1

70. Formate transport in via proton symport
   Formate [extracellular space] + H+ [extracellular space] → Formate [cytosol] + H+ [cytosol]
   Genes: WP_012550517.1

71. Formate transport via diffusion
   Formate [cytosol] → Formate [extracellular space]
   Genes: WP_012550517.1

Subsystem: Transport